Reactions with no subsystem in Staphylococcus epidermidis
Subsystem of 1282.4634 (emmamglass/Bacterial_Pathogens_GENRE_Database), a genome-scale metabolic model of Staphylococcus epidermidis. It holds 132 reactions and 164 genes.
Identifiers like ser:SERP0645 are KEGG genes, often of other species, which seem to stand in for this genome's matching genes.

- O2 + 2 Menaquinol <=> 2 H2O + 2 mql7 in the cytosol. menaquinol:O2 oxidoreductase (H+-transporting) (EC 1.10.3.12), encoded by ser:SERP0645 or ser:SERP0646 or ser:SERP0643 or ser:SERP0644.
- O2 + L-Malate => H2O2 + Oxaloacetate in the cytosol. Malate Oxidase (EC 1.1.3.3), encoded by sep:SE1943 or sep:SE2158 or sep:SE0157 or sep:SE0266.
- ATP + Adenylylselenate <=> 3'-Phosphoadenylylselenate + ADP + H+ in the cytosol. ATP:adenylylsulfate 3'-phosphotransferase (EC 2.7.1.25), encoded by aoz:HUE56_19560 or fer:FNB15_04195 or pmob:HG718_01310 or nwi:Nwi_2764 or ser:SERP2185.
- UDP-N-acetylglucosamine + [Protein]-L-serine <=> UDP + [Protein]-3-O-(N-acetyl-D-glucosaminyl)-L-serine in the cytosol. UDP-N-acetyl-D-glucosamine:protein-O-beta-N-acetyl-D-glucosaminyl transferase (EC 2.4.1.255), encoded by cyc:PCC7424_2942.
- 2 GTP <=> cdiGMP + 2 PPi + 2 H+ in the cytosol. Pled (EC 2.7.7.65), encoded by mgm:Mmc1_2943 or stha:NCTC11429_05170 or cpaf:C6V80_04745 or gba:J421_2715 or mhaz:BHR79_03895 or kst:KSMBR1_1896 or mhor:MSHOH_2111 or salq:SYNTR_2283 or sua:Saut_0637 or rpl:H375_3810 or hni:W911_10195.
- 14 Farnesylfarnesylgeraniol + 37 1-4-Dihydroxy-2-naphthoate <=> 47 2dmmq7 + 27 CO2 + 14 PPi + 135 H+ in the cytosol. R05617_c, encoded by ser:SERP0627.
- Selenomethionine + H2O + ATP <=> Se-Adenosylselenomethionine + Phosphate + PPi + H+ in the cytosol. Atp:L-Selenomethione S-Adenosyltransferase (EC 2.5.1.6), encoded by ser:SERP1352.
- N-Acetylmuramoyl-Ala + H2O <=> N-Acetyl-D-muramoate + L-Alanine in the cytosol. N-Acetylmuramoyl-Ala amidohydrolase (EC 3.5.1.28), encoded by dfg:B0537_14065 or spet:CEP67_11120 or lmo:lmo2558 or scar:DWB96_12785 or tpz:Tph_c18470 or bcoh:BC6307_17865 or sepp:SEB_01335 or bcy:Bcer98_3449 or sxy:BE24_05230 or aun:AWM73_00700 or cdj:BFC22_03470.
- 0.4928 L-Glutamate + 0.7723 Glycine + 0.5051 L-Alanine + 0.6114 L-Lysine + 0.2801 L-Aspartate + 0.3653 L-Arginine + 0.4928 L-Glutamine + 0.4091 L-Serine + 0.2145 L-Methionine + 0.1028 L-Tryptophan + 0.3329 L-Phenylalanine + 0.2097 L-Tyrosine + 0.1073 L-Cysteine + 0.6555 L-Leucine + 0.1546 L-Histidine + 0.3041 L-Proline + 0.2801 L-Asparagine + 0.5807 L-Valine + 0.3526 L-Threonine + 0.5107 L-Isoleucine <=> Protein in the cytosol. Protein synthesis (B. subtilis), no gene assigned.
- Protein <=> L-Glutamyl-tRNA-Glu in the cytosol. rxn05787, no gene assigned.
- 33 ATP + 26 L-Glutamate + 12 tRNA-Glu <=> 22 PPi + 43 AMP + 39 H+ + 6 L-Glutamyl-tRNA-Glu in the cytosol. L Glutamate Trna Glu Ligase Amp Forming, no gene assigned.
- 0.5 L-Alanine + 0.25 L-Arginine + 0.5 L-Asparagine + 0.5 L-Aspartate + 0.05 L-Cysteine + 0.25 L-Glutamine + 0.5 L-Glutamate + 0.5 Glycine + 0.05 L-Histidine + 0.5 L-Isoleucine + 0.5 L-Leucine + 0.5 L-Lysine + 0.25 L-Methionine + 0.5 L-Phenylalanine + 0.25 L-Proline + 0.5 L-Serine + 0.5 L-Threonine + 0.05 L-Tryptophan + 0.25 L-Tyrosine + 0.5 L-Valine + H2O + 20 ATP => Protein biosynthesis + 20 ADP + 20 Phosphate in the cytosol. Protein biosynthesis, no gene assigned.
- 0.4 Protein biosynthesis + 0.15 RNA transcription + 0.05 DNA replication + 0.05 Lipid + 0.2 Cell Wall polymer + 0.2 Cofactor Pool + 20 H2O + 20 ATP => Biomass + 20 ADP + 20 Phosphate in the cytosol. Biomass Reaction, no gene assigned.
- tRNA uridine + C15812 + ATP <=> tRNA containing s2U + C15811 + PPi + AMP in the cytosol. [enzyme]-S-sulfanylcysteine:tRNA-uridine sulfurtransferase(ATP-hydrolysing) (EC 2.8.1.4), encoded by ser:SERP1185.
- 5-Formyltetrahydrofolate + Glycine + AH2 + tRNA containing s2U <=> tRNA containing cnm5s2U + H2O + Tetrahydrofolate + A in the cytosol. tRNA uridine 5-carboxymethylaminomethyl modification, encoded by ser:SERP0003 or aqb:D1818_05790 or salq:SYNTR_2020 or bts:Btus_3319 or ser:SERP0004 or ehl:EHLA_3331 or lot:AXF11_05490 or marg:MARG145_0327 or peg:E5R92_04555.
- H2S + 3 H2O + NADP <=> Sulfite + NADPH + 5 H+ in the cytosol. Hydrogen Sulfide Nadp Oxidoreductase, encoded by sep:SE2179 or sep:SE2180.
- H2S2O3 + O-Acetyl-L-serine + trdrd <=> Acetate + H+ + Sulfite + L-Cysteine + trdox in the cytosol. O3-Acetyl-L-serine acetate-lyase (adding hydrogen sulfide) (EC 2.5.1.47, 2.5.1.49), encoded by pfla:Pflav_073950 or ser:SERP0152 or gfe:Gferi_06120 or stc:str0846.
- L-Cysteine + O-Succinyl-L-homoserine => Cystathionine + Succinate + H+ in the cytosol. O-Succinylhomoserine (Thiol)-Lyase (EC 2.5.1.48), encoded by ser:SERP0037.
- Thioether + O-Succinyl-L-homoserine <=> Succinate + Homocysteine in the cytosol. O4 Succinyl L Homoserine Hydrogen Sulfide S 3 Amino 3 Carboxypropyl Transferase; O Succinyl L Homoserine Succinate Lyase Adding Hydrogen Sulfide, encoded by ser:SERP0037.
- 2 S-Adenosyl-L-methionine + L-Cysteine + Dethiobiotin => L-Alanine + 2 L-Methionine + BIOT + 2 Deoxyadenosine in the cytosol. biotin-synthase--ala-L-producing, no gene assigned.
- 2 S + S-Adenosyl-L-methionine + Octanoyl-ACP <=> 5'-Deoxyadenosine + Lipoyl-ACP + L-Methionine + H+ in the cytosol. Octanoyl [Acp] Sulfur Sulfurtransferase, encoded by ser:SERP0511.
- Protein N6-(octanoyl)lysine + S-Adenosyl-L-methionine + 2 S <=> L-Methionine + H+ + 5'-Deoxyadenosine + Protein N6-(lipoyl)lysine in the cytosol. Protein N6 Octanoyl Lysine Sulfur Sulfurtransferase, encoded by ser:SERP0511.
- 0.005 Mn2+ + 0.005 Mg + 0.005 Na+ + 0.005 Ca2+ + 0.005 K+ + 0.005 BIOT + 0.005 PAN + 0.005 Pyridoxol + 0.005 Folate + 0.005 Nicotinamide + 0.005 ABEE + 0.005 Riboflavin + 0.005 Thiamin + 0.005 Co2+ + 0.005 Fe2+ + 0.005 Cl- + 0.005 Acetyl-CoA + 0.0005 CoA + 0.0005 FAD + 0.005 NAD + 0.005 NADH + 0.005 NADP + 0.005 NADPH + 0.005 ATP + 0.005 ADP + 0.5 Phosphate + 0.005 PPi + 0.005 GTP + 0.005 GDP => Cofactor Pool in the cytosol. Cofactor Pool, no gene assigned.
- NADH + H+ + Oxidized glutathione <=> NAD + 2 GSH in the cytosol. glutathione-disulfide reductase (EC 1.8.1.7), encoded by llm:llmg_2331 or seps:DP17_1119.
- GSH + 2-(S-Glutathionyl)acetyl chloride <=> 2-(S-Glutathionyl)acetyl glutathione in the cytosol. 2-(S-Glutathionyl)acetyl chloride:glutathione R-transferase (EC 2.5.1.18), no gene assigned.
- Glycodeoxycholate + H2O <=> Deoxycholate + Glycine in the cytosol. Glycodeoxycholate amidohydrolase (EC 3.5.1.24), encoded by cbb:CLD_2374.
- Glyoxalate + L-Asparagine <=> Glycine + 2-Oxosuccinamate in the cytosol. ASPAROXO-RXN (EC 2.6.1.-), no gene assigned.
- Taurodeoxycholate + H2O <=> Taurine + Deoxycholate in the cytosol. Taurodeoxycholate amidohydrolase (EC 3.5.1.24), encoded by cbb:CLD_2374.
- Adenosine 3-5-bisphosphate + H2O => Phosphate + AMP in the cytosol. 3'(2'),5'-BISPHOSPHATE-NUCLEOTIDASE-RXN (EC 3.1.3.7), encoded by sep:SE1379 or kst:KSMBR1_2007 or dal:Dalk_2742 or csh:Closa_3385 or pca:Pcar_1558 or aae:aq_1630.
- [tRNA(Ile2)]-cytidine34 + ATP + L-Lysine <=> [tRNA(Ile2)]-lysidine34 + H2O + PPi + AMP in the cytosol. L-lysine:[tRNA(Ile2)]-cytidine34 ligase (AMP-forming) (EC 6.3.4.19), encoded by ser:SERP0148.
- ATP + N-Acetyl-beta-D-glucosamine <=> 2-acetamido-2-deoxy-1-O-phosphonato-alpha-D-glucopyranose + ADP + H+ in the cytosol. ATP:N-acetyl-D-glucosamine 1-phosphotransferase (EC 2.7.1.162), encoded by metg:HT051_00430 or pmz:HMPREF0659_A5818.
- DNA 5'-phosphate + NAD <=> Nicotinamide ribonucleotide + DNA + AMP in the cytosol. (Deoxyribonucleotide)n:5'-phospho-(deoxyribonucleotide)m ligase (AMP-forming, NMN-forming) (EC 6.5.1.2), encoded by rum:CK1_05510 or sep:SE1589.
- DNA 5'-phosphate + ATP <=> PPi + AMP + DNA in the cytosol. (Deoxyribonucleotide)n:5'-phospho-(deoxyribonucleotide)m ligase (AMP-forming) (EC 6.5.1.1), encoded by pdx:Psed_3144.
- NADP + 6-O-phosphonato-alpha-D-glucopyranose <=> NADPH + H+ + 6-phospho-D-glucono-1-5-lactone in the cytosol. Glucose 6-Phosphate Dehydrogenase (G6P-A) (EC 1.1.1.49), encoded by swa:A284_00505 or ser:SERP1067.
- Methanol + H2O2 => 2 H2O + Formaldehyde in the cytosol. Methanol Hydrogen Peroxide Oxidoreductase (EC 1.11.1.21, 1.11.1.6, 1.11.1.7), encoded by rsa:RSal33209_0845 or ser:SERP0903.
- ATP + D-Fructose <=> ADP + H+ + D-fructose-6-phosphate in the cytosol. Fructokinase (EC 2.7.1.1, 2.7.1.4), encoded by seps:DP17_582.
- CO2 + H+ + Succinyl-CoA + Reducedferredoxin <=> CoA + 2-Oxoglutarate + Oxidizedferredoxin in the cytosol. 2-oxoglutarate synthase (EC 1.2.7.3), encoded by seps:DP17_2295 or ser:SERP0857.
- dTDPglucose <=> dTDP-galactose in the cytosol. dTDPglucose 4-epimerase (EC 5.1.3.2), encoded by btm:MC28_4979 or tvo:TVG0060866.
- Base Q + tRNA guanine <=> tRNA queuine + Guanine in the cytosol. tRNA-guanine:queuine tRNA-ribosyltransferase (EC 2.4.2.29), encoded by psf:PSE_3210 or ser:SERP1203.
- 5beta-Cholestane-3alpha,7alpha,26-triol + NAD <=> 3alpha,7alpha-Dihydroxy-5beta-cholestan-26-al + NADH + H+ in the cytosol. rxn03282 (EC 1.1.1.1), encoded by efq:DR75_2149 or reh:H16_B1699 or ser:SERP1962 or ser:SERP2469 or std:SPPN_10495.
- H2O + NAD + 3alpha,7alpha-Dihydroxy-5beta-cholestan-26-al <=> 3alpha,7alpha-Dihydroxy-5beta-cholestanate + NADH + 2 H+ in the cytosol. 3alpha,7alpha-Dihydroxy-5beta-cholestan-26-al:NAD+ oxidoreductase (EC 1.2.1.3), encoded by seps:DP17_549 or ser:SERP2084 or sld:T261_0279 or ser:SERP1729.
- 2 Cytochrome c3+ + H2O + Nitrite <=> 2 Cytochrome c2+ + Nitrate + 3 H+ in the cytosol. Nitrite:(acceptor) oxidoreductase (EC 1.7.99.4), encoded by ser:SERP1986 or ser:SERP1984 or ser:SERP1987 or elp:P12B_c1661.
- 2-Propyn-1-al + H2O + NAD <=> Propynoate + NADH + 2 H+ in the cytosol. 2-Propyn-1-al:NAD+ oxidoreductase (EC 1.2.1.3), encoded by seps:DP17_549 or ser:SERP2084 or sld:T261_0279 or ser:SERP1729.
- 2 Urea + 2 H2O => 2 CO2 + 3 NH3 in the cytosol. Urea Amidohydrolase, encoded by ser:SERP1869 or ser:SERP1871 or ser:SERP1870.
- Pyruvate + 2-Hydroxyethyl-ThPP <=> TPP + (2S)-2-hydroxy-2-methyl-3-oxobutanoate in the cytosol. (S)-2-Acetolactate pyruvate-lyase (carboxylating) (EC 2.2.1.6), encoded by ser:SERP2155 or sep:SE1655 or ser:SERP1667.
- 2-Oxobutyrate + 2-Hydroxyethyl-ThPP <=> 2-Aceto-2-hydroxybutanoate + TPP in the cytosol. (S)-2-Aceto-2-hydroxybutanoate pyruvate-lyase (carboxylating) (EC 2.2.1.6), encoded by ser:SERP2155 or sep:SE1655 or ser:SERP1667.
- Pyruvate + 2-Hydroxyethyl-ThPP <=> TPP + ALCTT in the cytosol. 2-Acetolactate pyruvate-lyase (carboxylating) (EC 2.2.1.6), encoded by ser:SERP2155 or sep:SE1655 or ser:SERP1667.
- D-Glc-beta-(1->4)-Glc-alpha-1-diphospho-ditrans,octacis-undecaprenol + GDP-mannose <=> D-Man-alpha-(1->3)-D-Glc-beta-(1->4)-D-Glc-alpha-1-diphospho-ditrans,octacis-undecaprenol + GDP in the cytosol. GDP-mannose:D-Glc-beta-(1->4)-Glc-alpha-1-diphospho-ditrans,octacis-undecaprenol 3-alpha-mannosyltransferase (EC 2.4.1.252), encoded by prd:F7984_04750 or fes:HER31_17020.
- Cyanoglycoside + H2O <=> Cyanohydrin + D-Glucose in the cytosol. Cyanoglycoside glucohydrolase (EC 3.2.1.21), encoded by mfol:DXT68_14260.
- NADP + Acyl-[acyl-carrier protein] <=> trans-2,3-Dehydroacyl-[acyl-carrier protein] + NADPH + H+ in the cytosol. 1.3.1.10-RXN (EC 1.3.1.104, 1.3.1.39), encoded by suh:SAMSHR1132_p110 or seps:DP17_1997.
- 4-Carboxy-4-hydroxy-2-oxoadipate <=> 4-Carboxy-2-oxo-3-hexenedioate + H2O in the cytosol. 4-Carboxy-4-hydroxy-2-oxoadipate hydro-lyase (EC 4.2.1.80), encoded by sep:SE2356 or ebw:BWG_0239.
- 2 Mevalonic acid + 9 ATP => 9 ADP + 11 H+ + 9 5-phosphomevalonate in the cytosol. Atp R Mevalonate 5 Phosphotransferase, encoded by seps:DP17_1668.
- NAD + 4-(Phosphonooxy)-threonine => NADH + CO2 + 3-Amino-2-oxopropyl phosphate in the cytosol. 4-(phosphonooxy)threonine:NAD oxidoreductase (EC 1.1.1.262), encoded by rhj:HZY79_12550.
- Lecithin + H2O <=> Phosphocholine + ADP + 1,2-Diacyl-sn-glycerol in the cytosol. Phosphatidylcholine cholinephosphohydrolase (EC 3.1.4.3), encoded by seps:DP17_1390.
- Phosphatidylinositol + H2O <=> ADP + Inositol 1-phosphate + 1,2-Diacyl-sn-glycerol in the cytosol. 1-Phosphatidyl-D-myo-inositol inositolphosphohydrolase (EC 3.1.4.3), encoded by seps:DP17_1390.
- H2O + 1-Phosphatidyl-myo-inositol <=> 1,2-Diacyl-sn-glycerol dihexadecanoyl + H+ + Inositol 1-phosphate in the cytosol. phospholipase C, no gene assigned.
- UDP-glucose + 1,2-Diacyl-sn-glycerol dihexadecanoyl <=> UDP + Monoglucosyl-1,2 dipalmitoylglycerol in the cytosol. palmitoyl-UDP-glucosyltransferase (monoglucosyl), no gene assigned.
- Monoglucosyl-1,2 dipalmitoylglycerol + UDP-glucose <=> Diglucosyl-1,2 dipalmitoylglycerol + UDP in the cytosol. palmitoyl-UDP-glucosyltransferase (diglucosyl), no gene assigned.
- 0.005 Phosphatidylglycerophosphate ditetradecanoyl + 0.005 Phosphatidylglycerophosphate dihexadecanoyl + 0.005 Phosphatidylglycerol dioctadecanoyl + 0.005 Diglucosyl-1,2 dimyristoylglycerol + 0.005 Monoglucosyl-1,2 dimyristoylglycerol + 0.005 Diglucosyl-1,2 dipalmitoylglycerol + 0.005 Monoglucosyl-1,2 dipalmitoylglycerol => Lipid in the cytosol. Lipid composition, no gene assigned.
- Monocarboxylic acid amide + H2O <=> NH3 + Carboxylic acid in the cytosol. Monocarboxylic acid amide amidohydrolase (EC 3.5.1.4), encoded by vei:Veis_0353 or lagg:B0E33_10030.
- ADPglucose <=> Amylose + ADP in the cytosol. Starch Synthase (EC 2.4.1.21), encoded by tex:Teth514_0212 or hor:Hore_06940 or mvc:MSVAZ_0027.
- 2 Amylose <=> Starch in the cytosol. 1,4-alpha-glucan branching enzyme / starch branching enzyme class II (SBE2-1) (EC 2.4.1.18), encoded by bcoh:BC6307_15265.
- 50 ATP + 50 Glucose-1-phosphate <=> 50 ADP + 50 PPi + Starch in the cytosol. ADP Glucose Pyrophosphorylase (EC 2.7.7.27), no gene assigned.
- Amylose <=> Maltohexaose in the cytosol. alpha-amylase, no gene assigned.
- H2O + 6 Amylose <=> Maltohexaose in the cytosol. RXN0-5181, no gene assigned.
- Purine + Ribose 1-phosphate => Nebularine + Phosphate in the cytosol. Purine-Nucleoside:Phosphate Ribosyltransferase (EC 2.4.2.1), encoded by sep:SE1737.
- tRNA(Sec) + ATP + L-Serine <=> L-Seryl-tRNA(Sec) + 2 ADP + PPi + AMP in the cytosol. L-serine:tRNASec ligase (AMP-forming) (EC 6.1.1.11), encoded by ser:SERP2545.
- Protein asparagine + Oligosaccharide-PP-Dol <=> Glycoprotein with the oligosaccharide chain attached by N-glycosyl linkage to protein L-asparagine + Dolichyl diphosphate in the cytosol. Dolichyl-Diphosphooligosaccharide:Protein-L-Asparagine Oligopolysaccharidotransferase (EC 2.4.1.119, 2.4.99.18), encoded by nfn:NFRAN_1376.
- Sorbitol + NADP <=> L-Sorbose + NADPH + H+ in the cytosol. D-glucitol:NADP+ oxidoreductase (EC 1.1.1.289), encoded by ntr:B0W44_16760.
- 2 H2O + NAD + 3-Hydroxy-L-1-pyrroline-5-carboxylate => (2S,4R)-2-amino-4-hydroxypentanedioate + NADH + ADP in the cytosol. L-1-Pyrroline-3-hydroxy-5-carboxylate:NAD+ oxidoreductase (EC 1.5.1.12), encoded by let:O77CONTIG1_03057 or ser:SERP2128.
- 2 H2O + NADP + 3-Hydroxy-L-1-pyrroline-5-carboxylate => NADPH + ADP + (2S,4R)-2-amino-4-hydroxypentanedioate in the cytosol. L-1-Pyrroline-3-hydroxy-5-carboxylate:NADP+ oxidoreductase (EC 1.5.1.12), encoded by let:O77CONTIG1_03057 or ser:SERP2128.
- 2-Dehydro-D-galactonate + NADP <=> 2,5-diketo-D-gluconate + NADPH + H+ in the cytosol. 2-dehydro-L-idonate:NADP+ 5-oxidoreductase (EC 1.1.1.274), encoded by sdv:BN159_1881 or arw:MB46_01105.
- Glycerol-3-phosphate + Acyl-[acyl-carrier protein] <=> 1-Acyl-sn-glycerol 3-phosphate + ACP in the cytosol. acyl-ACP:sn-glycerol-3-phosphate 1-O-acyltransferase (EC 2.3.1.15), encoded by seps:DP17_2235 or ser:SERP0924.
- Acyl-[acyl-carrier protein] + 1-Acyl-sn-glycerol 3-phosphate <=> ACP + 1,2-diacyl-sn-glycerol 3-phosphate in the cytosol. acyl-ACP:1-acyl-sn-glycerol-3-phosphate 2-O-acyltransferase (EC 2.3.1.51), encoded by sep:SE1404.
- Glycerol-3-phosphate + Myristoyl-ACP <=> 1-tetradecanoyl-sn-glycerol 3-phosphate + ACP in the cytosol. glycerol-3-phosphate acyltransferase (C14:0) (EC 2.3.1.15), no gene assigned.
- 1-tetradecanoyl-sn-glycerol 3-phosphate + H+ + Myristoyl-ACP <=> 1,2-ditetradecanoyl-sn-glycerol 3-phosphate + ACP in the cytosol. 1-tetradecanoyl-sn-glycerol 3-phosphate O-acyltransferase (n-C14:0) (EC 2.3.1.51), no gene assigned.
- 18 H+ + 15 Butyryl-ACP + 4 Malonyl-acyl-carrierprotein- <=> 4 CO2 + 4 3-Oxohexanoyl-[acp] + 15 ACP in the cytosol. Butyryl [Acyl Carrier Protein] Malonyl [Acyl Carrier Protein] C Acyltransferase Decarboxylating, no gene assigned.
- CDP-1,2-ditetradecanoylglycerol + H2O <=> 1,2-ditetradecanoyl-sn-glycerol 3-phosphate + CMP + H+ in the cytosol. CDP-Diacylglycerol pyrophostatase (n-C14:0) (EC 3.6.1.26), no gene assigned.
- 1,2-Diacyl-sn-glycerol ditetradecanoyl + ATP <=> ADP + 1,2-ditetradecanoyl-sn-glycerol 3-phosphate in the cytosol. diacylglycerol kinase (n-C14:0) (EC 2.7.1.107), no gene assigned.
- Citrate <=> Isocitrate in the cytosol. Aconitate Hydratase, Glyoxysome (EC 4.2.1.3), encoded by sep:SE1032.
- H2O + 1,3-Bisphospho-D-glycerate => Phosphate + H+ + 3-Phosphoglycerate in the cytosol. Acylphosphatase (EC 3.6.1.7), encoded by ser:SERP0974.
- S-(3-Methylbutanoyl)-dihydrolipoamide + CoA <=> Isovaleryl-CoA + Dihydrolipoamide in the cytosol. Dihydrolipoyllysine-Residue (2-Methylpropanoyl)Transferase, Isovaleryl-Coa Forming (EC 2.3.1.168), encoded by sepp:SEB_01216.
- Dihydrolipoamide + NAD <=> NADH + H+ + Lipoamide in the cytosol. Dihydrolipoamide Dehydrogenase (EC 1.8.1.4), encoded by sep:SE0253 or ser:SERP0683 or sep:SE1199.
- Lipoamide + Pyruvate + H+ => S-Acetyldihydrolipoamide + CO2 in the cytosol. PYRUVATEDECARB-RXN (EC 1.2.4.1), encoded by ser:SERP0680 or ppd:Ppro_1027 or ser:SERP0681 or salt:AO058_01055.
- 3-Methyl-2-oxobutanoate + H+ + Lipoamide => S-(2-Methylpropionyl)-dihydrolipoamide + CO2 in the cytosol. 3-Methyl-2-Oxobutanoate:Lipoamide Oxidoreductase(Decarboxylating And Acceptor-2-Methylpropanoylating) (EC 1.2.4.4), encoded by ser:SERP1077 or sta:STHERM_c19760 or ser:SERP1078.
- 2-Oxo-3-methylvalerate + H+ + Lipoamide <=> S-(2-Methylbutanoyl)-dihydrolipoamide + CO2 in the cytosol. 2-oxoisovalerate dehydrogenase, putative / 3-methyl-2-oxobutanoate dehydrogenase, putative / branched-chain alpha-keto acid dehydrogenase E1 alpha subunit, putative (EC 1.2.4.4), encoded by ser:SERP1077 or sta:STHERM_c19760 or ser:SERP1078.
- CoA + S-(2-Methylbutanoyl)-dihydrolipoamide <=> 2-Methylbutyryl-CoA + Dihydrolipoamide in the cytosol. Dihydrolipoyllysine-Residue (2-Methylpropanoyl)Transferase, 2-Methylbutanoyl-Coa Forming (EC 2.3.1.168), encoded by sepp:SEB_01216.
- 4MOP + Lipoamide <=> S-(3-Methylbutanoyl)-dihydrolipoamide-E + CO2 in the cytosol. 4-Methyl-2-Oxopentanoate:[Dihydrolipoyllysine-Residue (2-Methylpropanoyl)Transferase] Lipoyllysine 2-Oxidoreductase (Decarboxylating, Acceptor-2-Methylpropanoylating) (EC 1.2.4.4), encoded by ser:SERP1077 or sta:STHERM_c19760 or ser:SERP1078.
- Se-Methylselenocysteine + (5-L-Glutamyl)-peptide <=> 5-L-Glutamyl-Se-methylselenocysteine + Peptide in the cytosol. (5-L-Glutamyl)-Peptide:Se-Methylselenocysteine 5-Glutamyltransferase (EC 2.3.2.2), encoded by slg:SLGD_00466 or ser:SERP2103.
- Leukotriene C4 + H2O <=> LTD4 + 2-Aminoglutaric acid in the cytosol. gamma-glutamyltranspeptidase family protein (EC 2.3.2.2), encoded by slg:SLGD_00466 or ser:SERP2103.
- 2-Aminoglutaric acid + H+ + L-3-Cyanoalanine => gamma-Glutamyl-3-aminopropiononitrile + H2O + CO2 in the cytosol. Gamma Glutamyl Beta Aminopropiononitrile Amidohydrolase, encoded by slg:SLGD_00466 or ser:SERP2103.
- 2 Cellulose + H2O <=> CELB in the cytosol. R06200 (EC 3.2.1.4, 3.2.1.91), encoded by kpf:IX53_00200.
- H2O + 2 NAD + L-Histidinol <=> 2 NADH + 3 H+ + L-Histidine in the cytosol. Histidinol dehydrogenase (EC 1.1.1.23), encoded by sep:SE0272.
- PPi + 4--cytidine5-diphospho-2-C-methyl-D-erythritol => 2-C-methyl-D-erythritol4-phosphate + ADP + CTP in the cytosol. CTP: 2-C-Methyl-D-erythritol 4-phosphate cytidylyltransferase (EC 2.7.7.60), encoded by sgq:SGLAD_v1c00200.
- tRNA precursor + ATP + 2 CTP <=> tRNA with a 3' CCA end + 3 PPi in the cytosol. CTP,CTP,ATP:tRNA cytidylyl,cytidylyl,adenylyltransferase (EC 2.7.7.72), encoded by ser:SERP1027.
- tRNA with a 3' CC + ATP <=> PPi + H+ + tRNA with a 3' CCA end in the cytosol. ATP:tRNA adenylyltransferase (EC 2.7.7.72), encoded by ser:SERP1027.
- CTP + tRNA precursor <=> tRNA with a 3' cytidine + PPi in the cytosol. CTP:tRNA cytidylyltransferase (EC 2.7.7.72), encoded by ser:SERP1027.
- CTP + tRNA with a 3' cytidine <=> tRNA with a 3' CC + PPi + H+ in the cytosol. CTP:tRNA cytidylyltransferase (EC 2.7.7.72), encoded by ser:SERP1027.
- 0.5 CTP + 0.5 UTP + 2 ATP + 0.5 GTP + H2O => RNA transcription + 2 ADP + 2 Phosphate + PPi in the cytosol. RNA transcription, no gene assigned.
- Dihydromonacolin L => 11 NADPH + S-Adenosyl-L-methionine + Acetyl-CoA + 10 H+ + 8 Malonyl-CoA in the cytosol. acyl-CoA:malonyl-CoA C-acyltransferase (decarboxylating, oxoacyl- (EC 2.3.1.161), no gene assigned.
- rRNA + S-Adenosyl-L-methionine <=> rRNA containing N2-methylguanine + S-Adenosyl-homocysteine in the cytosol. S-adenosyl-L-methionine:rRNA (guanine-N2-)-methyltransferase (EC 2.1.1.171, 2.1.1.172, 2.1.1.173), encoded by gps:C427_2921 or carn:FPV25_03675 or css:Cst_c26100 or scv:A4G25_06680 or dsf:UWK_00711 or rul:UC8_56610 or sep:SE0305 or fnu:FN0907 or sep:SE0823.
- tRNA guanine + S-Adenosyl-L-methionine <=> tRNA containing N1-methylguanine + S-Adenosyl-homocysteine + H+ in the cytosol. S-Adenosyl-L-methionine:tRNA (guanine-N1-)-methyltransferase, encoded by soo:FBF35_04650 or sep:SE0915.
- Cobalt-precorrin 6B + 2 S-Adenosyl-L-methionine <=> Cobalt-precorrin 8 + CO2 + 2 S-Adenosyl-homocysteine + H+ in the cytosol. precorrin-6Y C5,15-methyltransferase (decarboxylating) (EC 2.1.1.132), encoded by lgo:JCM16774_2154.
- S-Adenosyl-homocysteine + H+ => S-Adenosyl-L-methionine + GSH in the cytosol. rxn44141_c, no gene assigned.
- Carboxybiotin-carboxyl-carrier protein + Acetyl-CoA <=> Holo-[carboxylase] + Malonyl-CoA in the cytosol. Acetyl-Coa Carboxylase (Biotin-Dependent) (EC 6.4.1.2), encoded by sep:SE1376 or sep:SE1375.
- NADPH + Acetyl-CoA + H+ + Malonyl-CoA <=> 2 H2O + 2 NADP + 2 CoA + 2 CO2 + Higher fatty acid in the cytosol. acyl-CoA:malonyl-CoA C-acyltransferase(decarboxylating, oxoacyl- and enoyl-reducing and thioester-hydrolysing) (EC 2.3.1.85), no gene assigned.
- ATP + H2CO3 + Holo-[carboxylase] <=> ADP + Phosphate + H+ + Carboxybiotin-carboxyl-carrier protein in the cytosol. biotin carboxylase (EC 6.3.4.14), encoded by ser:SERP1087 or ser:SERP1169.
- L-2-Amino-4-(hydroxymethylphosphinyl)butanoate + Acetyl-CoA <=> N-Acetylphinothricin + CoA + H+ in the cytosol. acetyl-CoA:phosphinothricin N-acetyltransferase (EC 2.3.1.183), encoded by scot:HBA18_07525.
- H2O2 => O2 + 2 GSH in the cytosol. rxn43310_c (EC 1.8.3.3), no gene assigned.
- Cycloartenol <=> Zymosterol in the cytosol. rxn06477, no gene assigned.
- 2 CO2 + Zymosterol => 6 NADPH + 6 O2 + 6 H+ in the cytosol. rxn03190 (EC 1.1.1.170, 1.1.1.270, 1.14.13.72), no gene assigned.
- dATP + 0.5 dCTP + TTP + 0.5 dGTP + 4 ATP + H2O => DNA replication + 4 ADP + 4 Phosphate + PPi in the cytosol. DNA replication, no gene assigned.
- CDP-1,2-dihexadecanoylglycerol + L-Inositol <=> CMP + H+ + 1-Phosphatidyl-myo-inositol in the cytosol. CDP diacylglycerol inositon 3-phosphatidyltransferase, no gene assigned.
- H2O + UDPMurAc(oyl-L-Ala-D-gamma-Glu-L-Lys-D-Ala-D-Ala) <=> UDP-N-acetylmuramoyl-L-alanyl-D-glutamyl-L-lysyl-D-alanine + D-Alanine in the cytosol. UDP-N-acetylmuramoyl-L-alanyl-gamma-D-glutamyl-L-lysyl-D-alanyl-D-alanine carboxypeptidase, no gene assigned.
- H2O + UDP-N-acetylmuramoyl-L-alanyl-D-glutamyl-L-lysyl-D-alanyl-D-alanine <=> UDP-N-acetylmuramoyl-L-alanyl-D-glutamyl-L-lysyl-D-alanine + D-Alanine in the cytosol. Udp-N-Acetylmuramoyl-L-Alanyl-Gamma-D-Glutamyl-L-Lysyl-D-Alanyl-D-Alanine Carboxypeptidase (EC 3.4.17.8), no gene assigned.
- H2O [extracellular] + ATP [cytosol] + 2 K+ [extracellular] + 3 Na+ [extracellular] <=> ADP [cytosol] + Phosphate [cytosol] + H+ [cytosol] + 2 K+ [cytosol] + 3 Na+ [cytosol]. Sodium Pump (EC 3.6.3.9, 7.2.2.l), no gene assigned.
- NAD + 2-Isopropylmalate => NADH + CO2 + 4MOP in the cytosol. 3-isopropylmalate dehydrogenase, no gene assigned.
- 30 UDP-N-acetyl-D-galactosamine + 30 H2O + 30 UDP-glucose <=> tcam + 30 UDP + 60 H+ + 30 UMP in the cytosol. Minor Teichoic Acid Synthesis (N=30), no gene assigned.
- H2O + 30 UDP-glucose + 30 UDP-N-acetyl-D-galactosamine <=> 30 UDP + 30 H+ + 30 UMP + tcam in the cytosol. TECA4S, no gene assigned.
- Glycerol-3-phosphate + CDP-1,2-dihexadecanoylglycerol <=> CMP + Phosphatidylglycerophosphate dihexadecanoyl in the cytosol. Phosphatidylglycerol synthase (n-C16:0) (EC 2.7.8.5), no gene assigned.
- Glycerol-3-phosphate + CDP-1,2-ditetradecanoylglycerol <=> CMP + Phosphatidylglycerophosphate ditetradecanoyl in the cytosol. Phosphatidylglycerol synthase (n-C14:0) (EC 2.7.8.5), no gene assigned.
- N-Acetyl-beta-D-mannosaminyl-1,4-N-acetyl-D- glucosaminyldiphosphoundecaprenol + CDPglycerol => Teichoic acid + CMP in the cytosol. Teichoic acid biosynthesis, no gene assigned.
- 1.5 generic peptidoglycan (mass) + 0.05 Teichoic acid => Cell Wall polymer in the cytosol. Gram positive cell wall biosynthesis, no gene assigned.
- Protoporphyrin <=> Heme in the cytosol. Ferrochelatase, mitochondrial, no gene assigned.
- UDP-glucose + 1,2-Diacyl-sn-glycerol ditetradecanoyl <=> UDP + Monoglucosyl-1,2 dimyristoylglycerol in the cytosol. myristoyl-UDP-glucosyltransferase (monoglucosyl), no gene assigned.
- UDP-glucose + Monoglucosyl-1,2 dimyristoylglycerol <=> UDP + Diglucosyl-1,2 dimyristoylglycerol in the cytosol. myristoyl-UDP-glucosyltransferase (diglucosyl), no gene assigned.
- H+ + strcoa + 1-octadecanoyl-sn-glycerol 3-phosphate <=> CoA + 1,2-dioctadecanoyl-sn-glycerol 3-phosphate in the cytosol. stearoyl-1-acylglycerol-3-phosphate O-acyltransferase (EC 2.3.1.51), no gene assigned.
- cardiolipin tetraoctadecanoyl + H2O <=> 1,2-dioctadecanoyl-sn-glycerol 3-phosphate + Phosphatidylglycerol dioctadecanoyl in the cytosol. cardiolipin hydrolase (periplasm, n-C18:0), no gene assigned.
- 2 Phosphatidylglycerol dioctadecanoyl <=> cardiolipin tetraoctadecanoyl + Glycerol in the cytosol. cardiolipin synthase (periplasmic, n-C18:0), no gene assigned.
- Undecaprenyl-diphospho-N-acetylmuramoyl-(N-acetylglucosamine)-L-alanyl-gamma-D-glutamyl-L-lysyl-D-alanyl-D-alanine + Undecaprenyl-diphospho-N-acetylmuramoyl--N-acetylglucosamine-L-ala-D-glu-meso-2-6-diaminopimeloyl-D-ala-D-ala + 4 ATP + H2O => generic peptidoglycan (mass) + Bactoprenyl diphosphate + 0.5 D-Alanine + 4 ADP + 4 Phosphate in the cytosol. Peptidoglycan synthesis, no gene assigned.
- 4 O2 + 2 L-Arginine + 4 H+ + 3 Reduced-flavodoxins <=> 4 H2O + 2 Citrulline + 2 NO + 3 Oxidized-flavodoxins in the cytosol. rxn40643_c (EC 1.14.14.47), no gene assigned.
- 40 H2O + 40 ATP + N2 + 12 Reduced-ferredoxins <=> 40 ADP + 40 Phosphate + 2 NH3 + 26 H+ + 3 H2 + 12 Oxidized-ferredoxins in the cytosol. rxn41598_c (EC 1.18.6.2), no gene assigned.